Thiamine metabolism in Thermosynechococcus vestitus BP-1
Subsystem of KBase model GCF_000011345.1, a genome-scale metabolic model of Thermosynechococcus vestitus BP-1. It holds 5 reactions and 4 genes.
The model file names no subsystems; reactions are grouped by the subsystem or pathway that their identifiers have in BiGG, VMH, KEGG or MetaCyc, so a group may be only a fragment of its pathway.

1. glycine oxidase, EC 1.4.3.19
   Glycine -> 3 H+ + Iminoglycine  (cytosol)
   Genes: tlr2368
   KEGG R07463

2. 1-Deoxy-D-xylulose-5-phosphate pyruvate-lyase (carboxylating), EC 2.2.1.7
   Pyruvate + H+ + Glyceraldehyde3-phosphate -> CO2 + 1-deoxy-D-xylulose5-phosphate  (cytosol)
   Genes: tll0623
   KEGG R05636

3. ATP:4-amino-2-methyl-5-phosphomethylpyrimidine phosphotransferase, EC 2.7.4.7
   ATP + H+ + 4-Amino-5-phosphomethyl-2-methylpyrimidine -> ADP + 4-Amino-2-methyl-5-diphosphomethylpyrimidine  (cytosol)
   KEGG R04509

4. 2-methyl-4-amino-5-hydroxymethylpyrimidine-diphosphate:4-methyl-5-(2-phosphoethyl)-thiazole 2-methyl-4-aminopyridine-5-methenyltransferase, EC 2.5.1.3
   4-Methyl-5--2-phosphoethyl-thiazole + 4-Amino-2-methyl-5-diphosphomethylpyrimidine <-> PPi + Thiamine phosphate  (cytosol)
   Genes: tlr1947
   KEGG R03223

5. ATP:thiamin-phosphate phosphotransferase, EC 2.7.4.16
   ATP + H+ + Thiamine phosphate <-> ADP + TPP  (cytosol)
   Genes: tll2366
   KEGG R00617

Genes: tlr1947, tlr2368, tll0623, tll2366